RS interactome in an organism or community that the file does not name
Subsystem of Core_model_1_0_0_alpha (Subasree514/Flux_Simulations), a genome-scale metabolic model of an organism or community that the file does not name. It holds 12 reactions.

1. Peroxynitrite:co2 (RS_19)
   Peroxynitrite + CARBON-DIOXIDE => Nitrosoperoxycarbonate  (cytoplasm)

2. oh_rad:hco3 (RS_40)
   H2CO3 + Hydroxyl Radical => Carbonate anion radical + H2O  (cytoplasm)

3. co3:oh_rad (RS_208)
   co3 + Hydroxyl Radical => Carbonate anion radical + Hydroxide Ion  (cytoplasm)

4. no:o2s formation,Mitochondrial (RS_133_M)
   Peroxynitrite => SUPER-OXIDE + Nitric oxide  (mitochondrion)

5. no- formation,Mitochondrial (RS_Plant_6_M)
   Peroxynitrite <=> Nitric oxide anion + OXYGEN-MOLECULE  (mitochondrion)

6. no2_rad formation,Mitochondrial (RS_Plant_7_M)
   H+ + Peroxynitrite => Nitrogen Dioxide Radical + Hydroxyl Radical  (mitochondrion)

7. o2s:no,Peroxisomal (RS_133_X)
   Nitric oxide + SUPER-OXIDE => Peroxynitrite  (peroxisome)

8. no:o2s,Chloroplastic (RS_133_CP)
   Nitric oxide + SUPER-OXIDE => Peroxynitrite  (plastid)

9. cl:oh_rad (RS_Plant_18_C)
   Chloride + Hydroxyl Radical => Chlorine radical + Hydroxide Ion  (cytoplasm)

10. no2:oh_rad (RS_plant_19_C)
   Nitrite + Hydroxyl Radical => Nitrogen Dioxide Radical + Hydroxide Ion  (cytoplasm)

11. Peroxynitrate formation (RS_Plant_53_C)
   Nitrogen Dioxide Radical + SUPER-OXIDE => Peroxynitrate  (cytoplasm)

12. hno2 formation (RS_Plant_25_C)
   Nitric Oxide + Hydroxyl Radical => HNO2  (cytoplasm)